Valine, leucine and isoleucine biosynthesis in an organism or community that the file does not name
Subsystem of 1496.3066.PATRIC.KEGGprot.bhi (csbl/cdifficile_diet_interactions), a genome-scale metabolic model of an organism or community that the file does not name. It holds 13 reactions and 8 genes.
The model file names no subsystems; reactions are grouped by the subsystem or pathway that their identifiers have in BiGG, VMH, KEGG or MetaCyc, so a group may be only a fragment of its pathway.
Identifiers like cdc:CD196_0865 are KEGG genes, often of other species, which seem to stand in for this genome's matching genes.

1. (2R,3S)-3-isopropylmalate:NAD+ oxidoreductase (rxn37956_c), EC 1.1.1.85
   3-Isopropylmalate + NAD <=> 2-isopropyl-3-oxosuccinate + NADH + H+  (cytosol)
   Genes: cdc:CD196_0865

2. Isopropylmalate Isomerase (rxn33015_c), EC 4.2.1.33
   3-Isopropylmalate <=> 2-Isopropylmaleate + H2O  (cytosol)
   Genes: cdf:CD630_09910 or cdf:CD630_09900

3. Isopropylmalate Isomerase (rxn27543_c), EC 4.2.1.33
   2-Isopropylmalate <=> H2O + 2-Isopropylmaleate  (cytosol)
   Genes: cdf:CD630_09910 or cdf:CD630_09900

4. (R)-2-Methylmalate Hydro-Lyase (rxn32196_c), EC 4.2.1.35
   D-Citramalate <=> H2O + Citraconate  (cytosol)
   Genes: cdf:CD630_09910 or cdf:CD630_09900

5. 2-methylmaleate hydratase (rxn33387_c)
   Citraconate + H2O <=> D-erythro-3-Methylmalate  (cytosol)
   Genes: cdf:CD630_09910 or cdf:CD630_09900

6. (2R,3S)-3-methylmalate:NAD+ oxidoreductase (rxn32091_c), EC 1.1.1.85
   D-erythro-3-Methylmalate + NAD => 2-Oxobutyrate + NADH + CO2  (cytosol)
   Genes: cdc:CD196_0865

7. Acetolactate Synthase (rxn27667_c), EC 2.2.1.6
   Pyruvate + H+ + 2-Oxobutyrate <=> CO2 + 2-Aceto-2-hydroxybutanoate  (cytosol)
   Genes: cdf:CD630_15660

8. (S)-2-Aceto-2-hydroxybutanoate:NADP+ oxidoreductase (isomerizing) (rxn32798_c), EC 1.1.1.86, 5.4.99.3
   2-Aceto-2-hydroxybutanoate <=> (R)-3-Hydroxy-3-methyl-2-oxopentanoate  (cytosol)
   Genes: cdc:CD196_1436

9. (R)-2,3-Dihydroxy-3-methylpentanoate:NADP+ oxidoreductase (rxn31982_c), EC 1.1.1.86
   2,3-Dihydroxy-3-methylvalerate + NADP <=> NADPH + H+ + (R)-3-Hydroxy-3-methyl-2-oxopentanoate  (cytosol)
   Genes: cdc:CD196_1436

10. (S)-2-Acetolactate methylmutase (rxn32500_c), EC 1.1.1.86, 5.4.99.3
   (2S)-2-hydroxy-2-methyl-3-oxobutanoate <=> 2-Oxo-3-hydroxyisovalerate  (cytosol)
   Genes: cdc:CD196_1436

11. (R)-2,3-Dihydroxy-3-methylbutanoate:NADP+ oxidoreductase (rxn31783_c), EC 1.1.1.86
   NADP + 2,3-Dihydroxy-isovalerate <=> NADPH + H+ + 2-Oxo-3-hydroxyisovalerate  (cytosol)
   Genes: cdc:CD196_1436

12. 2-Isopropylmalate Synthase (rxn30151_c), EC 2.3.3.13, 4.1.3.12
   3-Methyl-2-oxobutanoate + H2O + Acetyl-CoA => CoA + H+ + 2-Isopropylmalate  (cytosol)
   Genes: cdy:F3K33_10860 or cdf:CD630_09890

13. Dihydroxy-Acid Dehydratase (rxn27818_c), EC 4.2.1.9
   2,3-Dihydroxy-3-methylvalerate => 3MOP + H2O  (cytosol)
   Genes: cdc:CD196_1884